Carotenoid biosynthesis in an organism or community that the file does not name
Subsystem of target_model_Cluster24_nrps (kaist-sbml/gem), a genome-scale metabolic model of an organism or community that the file does not name. It holds 3 reactions and 2 genes.

1. prephytoene diphosphate:geranylgeranyl-diphosphate geranylgeranyltransferase (R04218)
   15-cis-Phytoene + Diphosphate ⇌ Prephytoene  (cytoplasm)
   Genes: SVEN_RS31945 or SVEN_RS31940

2. geranylgeranyl-diphosphate:geranylgeranyl-diphosphate geranylgeranyltransferase (R02065)
   Diphosphate + Prephytoene ⇌ 2 Geranylgeranyl diphosphate  (cytoplasm)
   Genes: SVEN_RS31945 or SVEN_RS31940

3. prephytoene diphosphate:geranylgeranyl-diphosphate geranylgeranyltransferase (R07270)
   Diphosphate + all-trans-Phytoene ⇌ Prephytoene  (cytoplasm)
   Genes: SVEN_RS31945 or SVEN_RS31940